AGORA2 Escherichia coli MS 107 1: Histidine metabolism
Organism: Escherichia coli MS 107 1
16 reactions and 19 genes.

- ATP + 5-Phospho-alpha-D-ribose 1-diphosphate => Diphosphate + 1-(5-Phosphoribosyl)-ATP in the cytosol. ATP phosphoribosyltransferase (EC 2.4.2.17), encoded by 679207.4.1656_1.peg. MetaNetX MNXR68424.
- H2O + 1-(5-Phosphoribosyl)-ATP => H+ + Diphosphate + 1-(5-Phosphoribosyl)-AMP in the cytosol. phosphoribosyl-ATP pyrophosphatase (EC 3.6.1.31), encoded by 679207.4.1663_5_4.peg. MetaNetX MNXR4426.
- H2O + 1-(5-Phosphoribosyl)-AMP => 1-(5-Phosphoribosyl)-5-[(5-phosphoribosylamino)methylideneamino]imidazole-4-carboxamide in the cytosol. phosphoribosyl-AMP cyclohydrolase (EC 3.5.4.19), encoded by 679207.4.1663_5_4.peg. MetaNetX MNXR4424.
- 1-(5-Phosphoribosyl)-5-[(5-phosphoribosylamino)methylideneamino]imidazole-4-carboxamide <=> 5-[(5-phospho-1-deoxyribulos-1-ylamino)methylideneamino]-1-(5-phosphoribosyl)imidazole-4-carboxamide in the cytosol. 1-(5-phosphoribosyl)-5-[(5-phosphoribosylamino)methylideneamino)imidazole-4-carboxamide isomerase (EC 5.3.1.16), encoded by 679207.4.1661_6.peg. MetaNetX MNXR4439.
- L-glutamine + 5-[(5-phospho-1-deoxyribulos-1-ylamino)methylideneamino]-1-(5-phosphoribosyl)imidazole-4-carboxamide => 5-Amino-1-(5-Phospho-D-ribosyl)imidazole-4-carboxamide + D-erythro-1-(Imidazol-4-yl)glycerol 3-phosphate + L-glutamate + H+ in the cytosol. Imidazole-glycerol-3-phosphate synthase (EC 2.4.2.-), encoded by 679207.4.1660_7.peg. MetaNetX MNXR31741.
- D-erythro-1-(Imidazol-4-yl)glycerol 3-phosphate => H2O + 3-(Imidazol-4-yl)-2-oxopropyl phosphate in the cytosol. imidazoleglycerol-phosphate dehydratase (EC 4.2.1.19), encoded by 679207.4.1659_11_8.peg. MetaNetX MNXR3090.
- 2-Oxoglutarate + L-Histidinol phosphate <=> L-glutamate + 3-(Imidazol-4-yl)-2-oxopropyl phosphate in the cytosol. Histidinol-phosphate aminotransferase (EC 2.6.1.9), encoded by 679207.4.1658_9.peg. MetaNetX MNXR31722.
- N-Formimidoyl-L-glutamate + H2O + H+ => Formamide + L-glutamate in the cytosol. formimidoylglutamase (EC 3.5.3.8), encoded by HMPREF9345_RS01540. MetaNetX MNXR33152.
- H2O + L-Histidinol phosphate => L-Histidinol + phosphate in the cytosol. histidinol-phosphatase (EC 3.1.3.15), encoded by 679207.4.1659_11_8.peg. MetaNetX MNXR2969.
- H2O + L-Histidinol + 2 NAD+ => 3 H+ + L-histidine + 2 NADH in the cytosol. histidinol dehydrogenase (EC 1.1.1.23), encoded by 679207.4.1657_15.peg. MetaNetX MNXR2968.
- H+ + L-histidine => CO2 + Histamine in the cytosol. Histidine Decarboxylase (EC 4.1.1.22, 4.1.1.28), encoded by WP_001005579.1 or HMPREF9345_RS03415. Rhea 20843; KEGG R01167; MetaNetX MNXR100581.
- L-Histidinol + NAD+ <=> H+ + L-Histidinal + NADH in the cytosol. L-histidinol:NAD+ oxidoreductase, encoded by (WP_001345878.1 or HMPREF9345_RS15365) or (WP_001345878.1 or HMPREF9345_RS15365). MetaNetX MNXR58251.
- H2O + L-Histidinal + NAD+ => 2 H+ + L-histidine + NADH in the cytosol. L-histidinal:NAD+ oxidoreductase, encoded by (HMPREF9345_RS15365 or WP_001345878.1) or (HMPREF9345_RS15365 or WP_001345878.1). MetaNetX MNXR59227.
- H2O + imidazole-4-acetaldehyde + NAD+ => 2 H+ + imidazol-4-ylacetate + NADH in the cytosol. Imidazole Acetaldeyde Dehydrogenase (EC 1.2.1.3), encoded by WP_000138621.1 or WP_000183978.1 or WP_000153502.1 or WP_001075690.1 or WP_000115948.1. Rhea 31062; KEGG R04065; MetaNetX MNXR95745.
- H2O + Indole-3-acetamide => indole-3-acetate + Ammonium in the cytosol. iad[c] amidohydrolase (EC 3.5.1.4), encoded by HMPREF9345_RS01380. MetaNetX MNXR81679.
- H2O + N-Formyl-L-aspartate <=> L-aspartate + Formate in the cytosol. N-Formyl-L-aspartate amidohydrolase, encoded by HMPREF9345_RS07520.